Purine metabolism in Prevotella melaninogenica
Subsystem of 28132.5 (emmamglass/Bacterial_Pathogens_GENRE_Database), a genome-scale metabolic model of Prevotella melaninogenica. It holds 74 reactions and 89 genes.
The model file names no subsystems; reactions are grouped by the subsystem or pathway that their identifiers have in BiGG, VMH, KEGG or MetaCyc, so a group may be only a fragment of its pathway.
Identifiers like cyc:PCC7424_5004 are KEGG genes, often of other species, which seem to stand in for this genome's matching genes.

1. Adenylate Cyclase, Nucleus (rxn35429_c), EC 4.6.1.1
   ATP → PPi + H+ + cAMP  (cytosol)
   Genes: cyc:PCC7424_5004 or gba:J421_5846 or bof:FQV39_14950 or sesp:BN6_11700 or pmz:HMPREF0659_A6240 or aba:Acid345_2395 or marb:CJ263_19585

2. Adenosine 3',5'-Phosphate 5'-Nucleotidohydrolase, Nucleus (rxn35432_c), EC 3.1.4.17, 3.1.4.53
   H2O + cAMP → AMP + H+  (cytosol)
   Genes: nue:C5F50_10240 or abae:CL176_08555

3. Guanylate Cyclase, Nucleus (rxn35443_c), EC 4.6.1.1, 4.6.1.2
   GTP → cGMP + PPi + H+  (cytosol)
   Genes: cyc:PCC7424_5004 or gba:J421_5846 or bof:FQV39_14950 or sesp:BN6_11700 or pmz:HMPREF0659_A6240 or aba:Acid345_2395 or marb:CJ263_19585

4. Deoxyadenosine 5'-Triphosphate:Dna Deoxynucleotidyltransferase (Dna-Directed) (rxn05816_c), EC 2.7.7.7
   PPi → dATP  (cytosol)
   Genes: pfus:ADJ77_07805 or cts:Ctha_0031 or sbag:UW38_C0001G0128 or pmz:HMPREF0659_A5673 or pmz:HMPREF0659_A5995 or pmz:HMPREF0659_A5422 or pmz:HMPREF0659_A5447 or pmz:HMPREF0659_A5036 or foh:FORMA_18530 or mpk:VL20_846 or pmz:HMPREF0659_A5674 or hya:HY04AAS1_0542 or rgn:RGna_12450 or ble:BleG1_2220 or pmz:HMPREF0659_A5975

5. dATP:pyruvate 2-O-phosphotransferase (rxn35439_c), EC 2.7.1.40
   Phosphoenolpyruvate + H+ + dADP ⇌ Pyruvate + dATP  (cytosol)
   Genes: pmz:HMPREF0659_A6470

6. GTP:pyruvate 2-O-phosphotransferase (rxn35442_c), EC 2.7.1.40
   GDP + Phosphoenolpyruvate + H+ ⇌ Pyruvate + GTP  (cytosol)
   Genes: pmz:HMPREF0659_A6470

7. dATP:pyruvate O2-phosphotransferase (rxn35430_c), EC 2.7.1.40
   Phosphoenolpyruvate + H+ + dGDP ⇌ Pyruvate + dGTP  (cytosol)
   Genes: pmz:HMPREF0659_A6470

8. dGTP triphosphohydrolase (rxn01352_c), EC 3.1.5.1
   H2O + dGTP ⇌ Triphosphate + Deoxyguanosine + H+  (cytosol)
   Genes: pmz:HMPREF0659_A6247

9. 2'-Deoxyguanosine 5'-triphosphate diphosphohydrolase (rxn32974_c), EC 3.6.1.-, 3.6.1.19
   H2O + dGTP → PPi + 2 H+ + dGMP  (cytosol)
   Genes: pmz:HMPREF0659_A5030 or bth:BT_4350

10. 2'-Deoxyguanosine 5'-monophosphate phosphohydrolase (rxn32378_c), EC 3.1.3.5
   dGMP + H2O → Deoxyguanosine + Phosphate  (cytosol)
   Genes: pmz:HMPREF0659_A6915 or pmz:HMPREF0659_A6072 or ble:BleG1_3371 or pfus:ADJ77_04420 or dun:FDZ78_08885 or sala:ESZ53_08050 or mfn:Ga0123462_0850

11. Dgmp Phosphotransferase (rxn32939_c), EC 2.7.4.12, 2.7.4.8
   ATP + H+ + dGMP ⇌ ADP + dGDP  (cytosol)
   Genes: pmz:HMPREF0659_A5246 or pfus:ADJ77_05155

12. 2'-Deoxyguanosine 5'-diphosphate:oxidized-thioredoxin (rxn30429_c), EC 1.17.4.1
   GDP + trdrd ⇌ dGDP + H2O + trdox  (cytosol)
   Genes: pmz:HMPREF0659_A7405 or pmz:HMPREF0659_A5009 or pmz:HMPREF0659_A5008 or tfo:BFO_2081

13. 2'-Deoxyadenosine 5'-diphosphate:oxidized-thioredoxin (rxn30428_c), EC 1.17.4.1
   ADP + trdrd ⇌ dADP + H2O + trdox  (cytosol)
   Genes: pmz:HMPREF0659_A7405 or pmz:HMPREF0659_A5009 or pmz:HMPREF0659_A5008 or tfo:BFO_2081

14. Atp:Damp Phosphotransferase (rxn32473_c), EC 2.7.4.11, 2.7.4.3
   ATP + H+ + dAMP ⇌ ADP + dADP  (cytosol)
   Genes: pmz:HMPREF0659_A5382

15. Deoxyguanosine 5'-Triphosphate:Dna Deoxynucleotidyltransferase (Dna-Directed) (rxn05817_c), EC 2.7.7.7
   PPi → dGTP  (cytosol)
   Genes: pfus:ADJ77_07805 or cts:Ctha_0031 or sbag:UW38_C0001G0128 or pmz:HMPREF0659_A5673 or pmz:HMPREF0659_A5995 or pmz:HMPREF0659_A5422 or pmz:HMPREF0659_A5447 or pmz:HMPREF0659_A5036 or foh:FORMA_18530 or mpk:VL20_846 or pmz:HMPREF0659_A5674 or hya:HY04AAS1_0542 or rgn:RGna_12450 or ble:BleG1_2220 or pmz:HMPREF0659_A5975

16. Gtp Diphosphokinase (rxn33193_c), EC 2.7.6.5
   ATP + GTP ⇌ Guanosine 5'-triphosphate,3'-diphosphate + AMP + 2 H+  (cytosol)
   Genes: pmz:HMPREF0659_A6746 or pmz:HMPREF0659_A6077

17. Guanosine-5'-Triphosphate,3'-Diphosphate Pyrophosphatase (rxn33412_c), EC 3.6.1.11, 3.6.1.40
   H2O + Guanosine 5'-triphosphate,3'-diphosphate → Phosphate + H+ + Guanosine 3',5'-bis(diphosphate)  (cytosol)
   Genes: tav:G4V39_10830

18. Guanosine-3',5'-bis(diphosphate) 3'-pyrophosphohydrolase (rxn33062_c), EC 3.1.7.2
   Guanosine 3',5'-bis(diphosphate) + H2O → PPi + GDP  (cytosol)
   Genes: pmz:HMPREF0659_A6746 or pmz:HMPREF0659_A6077

19. Adp-Ribose Pyrophosphatase (rxn28560_c), EC 3.6.1.-, 3.6.1.13, 3.6.1.21
   ADPribose + H2O → ribose-5-phosphate + AMP + 2 H+  (cytosol)
   Genes: pmz:HMPREF0659_A5812 or bpb:bpr_I0584

20. 5'-Nucleotidase (rxn31973_c), EC 3.1.3.5
   H2O + AMP → Adenosine + Phosphate  (cytosol)
   Genes: pmz:HMPREF0659_A6915 or pmz:HMPREF0659_A6072 or ble:BleG1_3371 or pfus:ADJ77_04420 or dun:FDZ78_08885 or sala:ESZ53_08050 or mfn:Ga0123462_0850

21. ADENOSINE-KINASE-RXN (rxn38020_c), EC 2.7.1.20, 2.7.1.74
   ATP + Adenosine → ADP + AMP + H+  (cytosol)
   Genes: pmz:HMPREF0659_A6629 or pje:CRM71_09355

22. Purine Nucleoside Phosphorylase (rxn30188_c), EC 2.4.2.1
   Phosphate + Adenosine ⇌ Adenine + Ribose 1-phosphate  (cytosol)
   Genes: pmz:HMPREF0659_A5845

23. Deoxyadenosine:orthophosphate ribosyltransferase (rxn01859_c), EC 2.4.2.1
   Adenine + deoxyribose-1-phosphate → Phosphate + Deoxyadenosine  (cytosol)
   Genes: pmz:HMPREF0659_A5845

24. ATP:deoxyadenosine 5'-phosphotransferase (rxn01508_c), EC 2.7.1.76
   ATP + Deoxyadenosine ⇌ ADP + H+ + dAMP  (cytosol)
   Genes: pmz:HMPREF0659_A6629 or pje:CRM71_09355

25. 2'-Deoxyadenosine 5'-monophosphate phosphohydrolase (rxn33474_c), EC 3.1.3.5
   dAMP + H2O → Deoxyadenosine + Phosphate  (cytosol)
   Genes: pmz:HMPREF0659_A6915 or pmz:HMPREF0659_A6072 or ble:BleG1_3371 or pfus:ADJ77_04420 or dun:FDZ78_08885 or sala:ESZ53_08050 or mfn:Ga0123462_0850

26. ADENPRIBOSYLTRAN-RXN (rxn38024_c), EC 2.4.2.7, 2.4.2.8
   PRPP + Adenine → PPi + AMP + H+  (cytosol)
   Genes: pmz:HMPREF0659_A5381 or pmz:HMPREF0659_A5042

27. Inosine:Phosphate Alpha-D-Ribosyltransferase (rxn01358_c), EC 2.4.2.1, 2.4.2.15
   HYXN + Ribose 1-phosphate → Phosphate + Inosine  (cytosol)
   Genes: pmz:HMPREF0659_A5845

28. 5'-AMP nucleotidase (rxn30907_c), EC 3.1.3.5, 3.1.3.99
   H2O + IMP ⇌ Inosine + Phosphate  (cytosol)
   Genes: pmz:HMPREF0659_A6915 or pmz:HMPREF0659_A6072 or ble:BleG1_3371 or pfus:ADJ77_04420 or dun:FDZ78_08885 or sala:ESZ53_08050 or mfn:Ga0123462_0850

29. Xanthosine:Orthophosphate Ribosyltransferase (rxn33382_c), EC 2.4.2.-, 2.4.2.1
   XAN + Ribose 1-phosphate → Phosphate + Xanthosine  (cytosol)
   Genes: pmz:HMPREF0659_A5845

30. Purine Nucleoside Phosphorylase (rxn30189_c), EC 2.4.2.1, 2.4.2.15
   Guanine + Ribose 1-phosphate → Phosphate + Guanosine  (cytosol)
   Genes: pmz:HMPREF0659_A5845

31. 5'-AMP nucleotidase (rxn30908_c), EC 3.1.3.5
   H2O + GMP ⇌ Guanosine + Phosphate  (cytosol)
   Genes: pmz:HMPREF0659_A6915 or pmz:HMPREF0659_A6072 or ble:BleG1_3371 or pfus:ADJ77_04420 or dun:FDZ78_08885 or sala:ESZ53_08050 or mfn:Ga0123462_0850

32. Phosphoribosylaminoimidazole-Succinocarboxamide Synthetase (rxn37546_c), EC 6.3.2.6
   5'-Phosphoribosyl-4-carboxy-5-aminoimidazole + ATP + L-Aspartate → SAICAR + ADP + Phosphate + 2 H+  (cytosol)
   Genes: pmz:HMPREF0659_A6716

33. 6-N-(1,2-Dicarboxyethyl)Amp Amp-Lyase (rxn35698_c), EC 4.3.2.2
   SAICAR ⇌ Fumarate + AICAR  (cytosol)
   Genes: pmz:HMPREF0659_A6153

34. 6-N-(1,2-dicarboxyethyl)AMP AMP-lyase (rxn27708_c), EC 4.3.2.2
   Adenylosuccinate ⇌ AMP + Fumarate  (cytosol)
   Genes: pmz:HMPREF0659_A6153

35. 10-Formyltetrahydrofolate:5'-phosphoribosyl-5-amino-4- (rxn27692_c), EC 2.1.2.3
   AICAR + 10-Formyltetrahydrofolate ⇌ FAICAR + Tetrahydrofolate  (cytosol)
   Genes: pfus:ADJ77_04470 or alq:C7Y71_005445

36. Phosphoribosylglycinamide Formyltransferase (rxn32750_c), EC 2.1.2.2
   10-Formyltetrahydrofolate + GAR ⇌ H+ + Tetrahydrofolate + N-Formyl-GAR  (cytosol)
   Genes: pmz:HMPREF0659_A6854

37. Phosphoribosylformylglycinamidine Synthase (rxn32174_c), EC 6.3.5.3
   H2O + ATP + L-Glutamine + N-Formyl-GAR → 5'-Phosphoribosylformylglycinamidine + ADP + Phosphate + L-Glutamate + H+  (cytosol)
   Genes: pje:CRM71_01250

38. Phosphoribosylformylglycinamidine Cyclo-Ligase (rxn32851_c), EC 6.3.3.1
   ATP + 5'-Phosphoribosylformylglycinamidine ⇌ ADP + Phosphate + H+ + AIR  (cytosol)
   Genes: pmz:HMPREF0659_A6730

39. IMP 1,2-hydrolase (decyclizing) (rxn30710_c), EC 2.1.2.3, 3.5.4.10
   FAICAR → H2O + IMP  (cytosol)
   Genes: pfus:ADJ77_04470 or alq:C7Y71_005445

40. IMP dehydrogenase (rxn27944_c), EC 1.1.1.205
   IMP + H2O + NAD ⇌ XMP + NADH + H+  (cytosol)
   Genes: trl:A3L10_09765 or pmz:HMPREF0659_A6175

41. Gmp Synthetase (rxn27919_c), EC 6.3.4.1, 6.3.5.2
   ATP + NH3 + XMP → GMP + PPi + AMP + 3 H+  (cytosol)
   Genes: pmz:HMPREF0659_A5937

42. Guanylate Kinase (rxn32176_c), EC 2.7.4.8
   ATP + H+ + GMP ⇌ ADP + GDP  (cytosol)
   Genes: pmz:HMPREF0659_A5246 or pfus:ADJ77_05155

43. GMP synthase (rxn38134_c), EC 6.3.5.2
   H2O + ATP + L-Glutamine + XMP → PPi + AMP + L-Glutamate + 3 H+ + GMP  (cytosol)
   Genes: pmz:HMPREF0659_A5937

44. Xanthosine 5'-Phosphate Phosphohydrolase (rxn33762_c), EC 3.1.3.5
   H2O + XMP → Xanthosine + Phosphate  (cytosol)
   Genes: pmz:HMPREF0659_A6915 or pmz:HMPREF0659_A6072 or ble:BleG1_3371 or pfus:ADJ77_04420 or dun:FDZ78_08885 or sala:ESZ53_08050 or mfn:Ga0123462_0850

45. ADENYLOSUCCINATE-SYNTHASE-RXN (rxn27686_c), EC 6.3.4.4
   GTP + L-Aspartate + IMP → Adenylosuccinate + Phosphate + GDP + 2 H+  (cytosol)
   Genes: pmz:HMPREF0659_A5774

46. Diphosphate 5-Phospho-Alpha-D-Ribosyltransferase (rxn32386_c), EC 2.4.2.22, 2.4.2.7, 2.4.2.8
   PRPP + Guanine → PPi + H+ + GMP  (cytosol)
   Genes: pmz:HMPREF0659_A5459 or pmz:HMPREF0659_A5381 or pmz:HMPREF0659_A5042

47. Glutamine Ribosylpyrophosphate 5-Phosphate Amidotransferase (rxn28100_c), EC 2.4.2.14
   H2O + L-Glutamine + PRPP → PPi + L-Glutamate + H+ + 5-Phosphoribosylamine  (cytosol)
   Genes: pmz:HMPREF0659_A5881

48. Phosphoribosylglycinamide Synthetase (rxn27916_c), EC 6.3.4.13
   5-Phosphoribosylamine + ATP + Glycine → GAR + ADP + Phosphate + H+  (cytosol)
   Genes: pmz:HMPREF0659_A6752

49. Polyribonucleotide:Phosphate Guanylyltransferase (rxn05844_c), EC 2.7.7.8
   Phosphate → GDP  (cytosol)
   Genes: pmz:HMPREF0659_A5095 or bcc:BCc_227

50. Polyribonucleotide:Phosphate Adenylyltransferase (rxn05842_c), EC 2.7.7.8
   Phosphate → ADP  (cytosol)
   Genes: pmz:HMPREF0659_A5095 or bcc:BCc_227

51. Adenylokinase (rxn27685_c), EC 2.7.4.3
   ATP + AMP + H+ ⇌ 2 ADP  (cytosol)
   Genes: pmz:HMPREF0659_A5382

52. 3.6.4.9-RXN (rxn38233_c), EC 3.6.1.15, 3.6.1.3, 3.6.1.5
   H2O + ATP → ADP + Phosphate + H+  (cytosol)
   Genes: saf:SULAZ_1426 or cap:CLDAP_12340 or tum:CBW65_20985 or asx:CDL62_11705 or pje:CRM71_02860

53. Guanine Deaminase (rxn33256_c), EC 3.5.4.3
   H2O + H+ + Guanine → NH3 + XAN  (cytosol)
   Genes: pmz:HMPREF0659_A7118

54. Xmp:Pyrophosphate Phosphoribosyltransferase (rxn33365_c), EC 2.4.2.22, 2.4.2.8
   XAN + PRPP → PPi + H+ + XMP  (cytosol)
   Genes: pmz:HMPREF0659_A5459 or pmz:HMPREF0659_A5381

55. AMP polynucleotidylexotransferase (rxn38266_c), EC 2.7.7.19, 2.7.7.48, 2.7.7.6
   PPi → ATP  (cytosol)
   Genes: pmz:HMPREF0659_A5300 or pmz:HMPREF0659_A5342 or pmz:HMPREF0659_A5301 or coo:CCU_27490

56. Gtp:Rna Guanylyltransferase (Dna-Directed) (rxn05846_c), EC 2.7.7.48, 2.7.7.6
   PPi → GTP  (cytosol)
   Genes: pmz:HMPREF0659_A5300 or pmz:HMPREF0659_A5342 or pmz:HMPREF0659_A5301 or coo:CCU_27490

57. Sulfate Adenylyltransferase (rxn33490_c), EC 2.7.7.4
   PPi + APS → ATP + Sulfate  (cytosol)
   Genes: nde:NIDE0411 or swp:swp_1589 or aar:Acear_2132 or keu:S101446_01006 or fer:FNB15_04195 or azc:AZC_0928 or mfn:Ga0123462_0407

58. Adenylylsulfate Kinase (rxn27688_c), EC 2.7.1.25
   ATP + APS ⇌ ADP + 3-phosphoadenylylsulfate + H+  (cytosol)
   Genes: nde:NIDE0411 or aar:Acear_2132 or keu:S101446_01006 or fer:FNB15_04195 or azc:AZC_0928

59. Deoxyguanosine:orthophosphate ribosyltransferase (rxn01446_c), EC 2.4.2.1, 2.4.2.4
   Guanine + deoxyribose-1-phosphate → Phosphate + Deoxyguanosine  (cytosol)
   Genes: pmz:HMPREF0659_A5845

60. Deoxyinosine:orthophosphate ribosyltransferase (rxn01985_c), EC 2.4.2.1, 2.4.2.4
   HYXN + deoxyribose-1-phosphate → Deoxyinosine + Phosphate  (cytosol)
   Genes: pmz:HMPREF0659_A5845

61. Hypoxanthine Phosphoribosyltransferase (rxn32969_c), EC 2.4.2.8
   PRPP + HYXN → PPi + H+ + IMP  (cytosol)
   Genes: pmz:HMPREF0659_A5381

62. 2'-Deoxyinosine-5'-triphosphate pyrophosphohydrolase (rxn02518_c), EC 3.6.1.-, 3.6.1.19
   dITP + H2O → dIMP + PPi + 2 H+  (cytosol)
   Genes: pmz:HMPREF0659_A5030 or bth:BT_4350

63. XTP pyrophosphohydrolase (rxn01962_c), EC 3.6.1.-, 3.6.1.19, 3.6.1.66
   XTP + H2O → PPi + 2 H+ + XMP  (cytosol)
   Genes: pmz:HMPREF0659_A5030 or bth:BT_4350

64. GTP diphosphohydrolase (diphosphate-forming) (rxn33568_c), EC 3.6.1.19, 3.6.1.8
   H2O + GTP → PPi + 2 H+ + GMP  (cytosol)
   Genes: pmz:HMPREF0659_A5030 or bth:BT_4350

65. Inosine 5'-triphosphate pyrophosphohydrolase (rxn32148_c), EC 3.6.1.-, 3.6.1.19, 3.6.1.8
   H2O + ITP → PPi + 2 H+ + IMP  (cytosol)
   Genes: pmz:HMPREF0659_A5030 or bth:BT_4350

66. 2',3'-Cyclic GMP 3'-nucleotidohydrolase (rxn19339_c), EC 3.1.4.16
   2',3'-Cyclic GMP + H2O ⇌ Gp + H+  (cytosol)
   Genes: pje:CRM71_04500

67. 3'-nucleotidase (GMP) (rxn17765_c), EC 3.1.3.6
   H2O + Gp → Phosphate + Guanosine  (cytosol)
   Genes: pje:CRM71_04500

68. 2',3'-Cyclic AMP 3'-nucleotidohydrolase (rxn19338_c), EC 3.1.4.16
   2',3'-Cyclic AMP + H2O ⇌ 3'-AMP + H+  (cytosol)
   Genes: pje:CRM71_04500

69. 3'-Adenosine monophosphate phosphohydrolase (rxn17763_c), EC 3.1.3.6
   H2O + 3'-AMP → Phosphate + Adenosine  (cytosol)
   Genes: pje:CRM71_04500

70. Allantoinase (rxn19141_c), EC 3.5.2.5
   (S)-(+)-allantoin + H2O → Allantoate + H+  (cytosol)
   Genes: pcr:Pcryo_1919

71. 1-(5'-Phosphoribosyl)-5-Amino-4-Imidazolecarboxamide:Pyrophosphate Phosphoribosyltransferase (rxn03039_c), EC 2.4.2.7
   5-Amino-4-imidazolecarboxyamide + PRPP → AICAR + PPi + H+  (cytosol)
   Genes: pmz:HMPREF0659_A5042

72. 5-carboxyamino-1-(5-phospho-D-ribosyl)imidazole carboxymutase (rxn05115_c), EC 5.4.99.18
   5'-Phosphoribosyl-4-carboxy-5-aminoimidazole → 5-phosphoribosyl-5-carboxyaminoimidazole + H+  (cytosol)
   Genes: pmz:HMPREF0659_A5023

73. APS:ATP adenylyltransferase (rxn35431_c), EC 2.7.7.53
   ATP + APS → AppppA + Sulfate + H+  (cytosol)
   Genes: mets:DK389_12320

74. ADP:ATP adenylyltransferase (rxn35428_c), EC 2.7.7.53
   ATP + ADP → Phosphate + H+ + AppppA  (cytosol)
   Genes: mets:DK389_12320